One subsystem of KBase model GCF_000318015.1, a genome-scale metabolic model of Bordetella bronchiseptica 253: 5 reactions and 54 genes.
The model file names no subsystems; reactions are grouped by the subsystem or pathway that their identifiers have in BiGG, VMH, KEGG or MetaCyc, so a group may be only a fragment of its pathway.

- NAD + (S)-3-Hydroxybutyryl-CoA <=> NADH + H+ + Acetoacetyl-CoA in the cytosol. (S)-3-Hydroxybutanoyl-CoA:NAD+ oxidoreductase (EC 1.1.1.211, 1.1.1.35), encoded by BN112_0263 and BN112_1186 and BN112_3840 and BN112_1512 and BN112_1721 and BN112_0576 and BN112_1723.
- 2 Acetyl-CoA <=> CoA + Acetoacetyl-CoA in the cytosol. Acetyl-CoA:acetyl-CoA C-acetyltransferase (EC 2.3.1.9), encoded by (BN112_1724 and BN112_1167 and BN112_1720 and BN112_3478 and BN112_2770 and BN112_0577) or (BN112_1724 and BN112_1167 and BN112_3710 and BN112_1720 and BN112_0171 and BN112_1502 and BN112_1452 and BN112_2770 and BN112_2825 and BN112_2861 and BN112_3709 and BN112_4817 and BN112_0577 and BN112_2875).
- (S)-3-Hydroxybutyryl-CoA <=> (R)-3-Hydroxybutanoyl-CoA in the cytosol. (S)-3-Hydroxybutanoyl-CoA 3-epimerase (EC 5.1.2.3), encoded by BN112_1721 and BN112_0576.
- (S)-3-Hydroxybutyryl-CoA <=> H2O + Crotonyl-CoA in the cytosol. (S)-3-Hydroxybutanoyl-CoA hydro-lyase (EC 4.2.1.-, 4.2.1.17, 4.2.1.55), encoded by BN112_2842 and BN112_2888 and BN112_2409 and BN112_1721 and BN112_4321 and BN112_0089 and BN112_2361 and BN112_2327 and BN112_3845 and BN112_0948 and BN112_0573 and BN112_3711 and BN112_3809 and BN112_4007 and BN112_0574 and BN112_3715 and BN112_0576 and BN112_3834 and BN112_3714 and BN112_0112 and BN112_1959 and BN112_2810 and BN112_3050 and BN112_3835 and BN112_1723 and BN112_2685 and BN112_3665 and BN112_2771 and BN112_4161 and BN112_2774 and BN112_2673 and BN112_4454 and BN112_2582.
- Crotonyl-CoA + FADH2 => FAD + H+ + Butyryl-CoA in the cytosol. Butanoyl-CoA:oxygen 2-oxidoreductase (EC 1.3.3.6, 1.3.8.1, 1.3.99.-), encoded by BN112_3480 and BN112_3670.

Subsystem: Fatty Acid Degradation